Model Exported from COBRA Toolbox (yms-xjtu/gsmmv1): biomass
Organism: an organism or community that the file does not name
14 reactions.

reaction | equation | compartment | EC | gene rule | PMID
biomass_pro_c0: Protein biomass pseudo-reaction | 0.319728 L-Lysyl-tRNA + 0.674157 L-Alanyl-tRNA + 0.435115 L-Leucyl-tRNA + 0.32 L-Arginyl-tRNA + 0.284247 Gln-tRNA(Gln) + 0.52 Glycyl-tRNA(Gly) + 0.033557 L-Methionyl-tRNA + 0.266667 L-Seryl-tRNA(Ser) + 0.316239 L-Valyl-tRNA(Val) + 0.27193 L-Prolyl-tRNA(Pro) + 0.110497 L-Tyrosyl-tRNA(Tyr) + 0.272727 L-Aspartyl-tRNA(Asp) + 0.284247 L-Glutamyl-tRNA-Glu + 0.103226 L-Histidyl-tRNA(His) + 0.302521 L-Threonyl-tRNA(Thr) + 0.0247934 L-Cysteinyl-tRNA(Cys) + 0.21374 L-Isoleucyl-tRNA(Ile) + 0.272727 Asn-tRNA(Asn) + 0.193939 L-Phenylalanyl-tRNA(Phe) + 0.00980392 L-Tryptophanyl-tRNA(Trp) → 0.110497 tRNA(Tyr) + 0.674157 tRNA(Ala) + 0.32 tRNA(Arg) + 0.272727 tRNA(Asn) + 0.272727 tRNA(Asp) + 0.0247934 tRNA(Cys) + 0.284247 tRNA(Gln) + 0.284247 tRNA-Glu + 0.52 tRNA(Gly) + 0.103226 tRNA(His) + 0.21374 tRNA(Ile) + 0.435115 tRNA(Leu) + 0.319728 tRNA(Lys) + 0.033557 tRNA(Met) + 0.193939 tRNA(Phe) + 0.27193 tRNA(Pro) + 0.266667 tRNA(Ser) + 0.302521 tRNA(Thr) + 0.00980392 tRNA(Trp) + 0.316239 tRNA(Val) + 0.652 Protein biomass pool | cytosol | - | - | -
bio1: biomass reaction_LN | 0.652 Protein biomass pool + 0.068 RNA biomass pool + 0.024 DNA biomass pool + 0.08199 LN lipid biomass pool + Storage polymer biomass pool + Cell wall biomass pool + Pigment biomass pool + Cofactor biomass pool + Mineral ion biomass pool + Growth-associated maintenance pseudo pool → Biomass | cytosol | - | - | -
bio2: biomass reaction_DA | 0.652 Protein biomass pool + 0.068 RNA biomass pool + 0.024 DNA biomass pool + 0.08199 DA lipid biomass pool + Storage polymer biomass pool + Cell wall biomass pool + Pigment biomass pool + Cofactor biomass pool + Mineral ion biomass pool + Growth-associated maintenance pseudo pool → Biomass | cytosol | - | - | -
biomass_rna_c0: RNA biomass pseudo-reaction | 0.0491329 ATP + 0.0496894 CTP + 0.058011 GTP + 0.0433437 UTP → 0.200177 PPi + 0.068 RNA biomass pool | cytosol | - | - | -
biomass_dna_c0: DNA biomass pseudo-reaction | 0.0121212 dATP + 0.0231214 dGTP + 0.0261438 dCTP + 0.0124611 TTP → 0.0738474 PPi + 0.024 DNA biomass pool | cytosol | - | - | -
biomass_lipidLN_c0: Lipid_LN biomass pseudo-reaction | 0.0005587 Phosphatidylethanolamine + 0.0001057 Lecithin + 0.0003221 Phosphatidylglycerol + 5.679e-05 Cardiolipin → 0.08199 LN lipid biomass pool | cytosol | - | - | -
biomass_lps_c0: LPS biomass pseudo-reaction | H2O + ATP + 2 Acetyl-CoA + 2 R-3-hydroxypalmitoyl-acyl-carrierprotein- + 4 HMA + 23 UDP-glucose + 30 UDP-N-acetylglucosamine + 10 UDP-galactose + 2 L-Glutamine + UTP + 23 GDP-mannose + 2 D-Glucosamine phosphate + 25 CMP-KDO + 11 ADP-L-glycero-D-manno-heptose → 12 ADP + 2 CoA + PPi + 25 CMP + 4 H+ + 6 ACP + 64 UDP + 2 L-Glutamate + 23 GDP + core oligosaccharide lipid A | cytosol | - | - | -
biomass_cellwall_c0: cellwall biomass pseudo-reaction | 0.0008842 core oligosaccharide lipid A + 0.01616 [GlcNAc-(1->4)-Mur2Ac(oyl-L-Ala-g-D-Glu-A2pm-D-Ala-D-Ala)]n- diphosphoundecaprenol → Cell wall biomass pool | cytosol | - | - | -
biomass_storage_c0: storage biomass pseudo-reaction | 0.1163 Poly-beta-hydroxybutyrate + 0.4321 Amylose → Storage polymer biomass pool | cytosol | - | - | -
biomass_pigment_c0: pigment biomass pseudo-reaction | 0.0002793 Lycopene + 2.773e-05 zeta-Carotene + 2.783e-05 Neurosporene + 0.001207 Bacterio-chlorophyll a + 0.001135 Rhodopin + 0.0002513 Spirilloxanthin + 0.0001055 Rhodopinal + 0.002688 Rhodopinal glucoside + 2.618e-05 1,1',2.2'-tetrahydro-psi,psi-caroten-1,1'-diol → Pigment biomass pool | cytosol | - | - | -
biomass_cofactor_c0: cofactor biomass pseudo-reaction | 0.005122 NAD + 0.0001287 NADH + 0.0009586 NADPH + 0.0003205 NADP + 0.0004807 CoA + 0.0006381 FAD + 0.0006381 S-Adenosyl-L-methionine + 0.0007984 Acetyl-CoA + 0.0006381 GSH + 0.0006381 TPP + 8.871e-05 Malonyl-CoA + 0.0004807 Succinyl-CoA + 0.0006381 Pyridoxal phosphate + 0.0006381 Heme + 0.0006381 Tetrahydrofolate + 0.003409 Putrescine + 0.0006381 10-Formyltetrahydrofolate + 0.0006381 Chorismate + 0.0006381 Riboflavin + 0.0006897 Spermidine + 0.0006381 5-Methyltetrahydrofolate + 0.0006381 5-10-Methenyltetrahydrofolate + 0.0006381 Siroheme + 0.0006381 hemeO + 0.0006381 Ubiquinone-8 → Cofactor biomass pool | cytosol | - | - | -
biomass_ions_c0: ions biomass pseudo-reaction | 0.03186 NH3 + 0.008486 Zn2+ + 0.0106 Sulfate + 0.008486 Co2+ + 0.4765 K+ + 0.0212 Mg + 0.01909 Fe2+ + 0.01909 fe3 + 0.008486 Mn2+ + 0.008486 Cu2+ + 0.01272 Ca2+ + 0.01272 Cl- + 0.008487 Molybdate → Mineral ion biomass pool | cytosol | - | - | -
biomass_gam_c0: GAM biomass pseudo-reaction | 58.7721 H2O + 53.65 ATP → 53.62 ADP + 53.62 Phosphate + 53.62 H+ + Growth-associated maintenance pseudo pool | cytosol | - | - | -
biomass_lipidDA_c0: Lipid_DA biomass pseudo-reaction | 0.0005587 Phosphatidylethanolamine + 0.0001057 Lecithin + 0.0003221 Phosphatidylglycerol + 5.679e-05 Cardiolipin → 0.08199 DA lipid biomass pool | cytosol | - | - | -